# Biosynthesis of secondary metabolites - Punctularia strigosozonata (part 3 of 3)
KEGG pathway psq01110
Organism: Punctularia strigosozonata (Eukaryotes > Fungi > Basidiomycetes > Agaricomycetes)
Genes are placed on KEGG's reference pathway by orthology. The organism may not use every step.

## Further reactions
* 2-Polyprenyl-6-methoxy-1,4-benzoquinone <=> 2-Polyprenyl-3-methyl-6-methoxy-1,4-benzoquinone. 2-Polyprenyl-6-methoxy-1,4-benzoquinone + S-Adenosyl-L-methionine <=> 2-Polyprenyl-3-methyl-6-methoxy-1,4-benzoquinone + S-Adenosyl-L-homocysteine (R08774). Catalysed by 2-methoxy-6-polyprenyl-1,4-benzoquinol methylase: PUNSTDRAFT_49607.
* 2-Polyprenyl-3-methyl-6-methoxy-1,4-benzoquinone <=> 2-Polyprenyl-3-methyl-5-hydroxy-6-methoxy-1,4-benzoquinone. 2-Polyprenyl-3-methyl-6-methoxy-1,4-benzoquinone + Reduced acceptor + Oxygen <=> 2-Polyprenyl-3-methyl-5-hydroxy-6-methoxy-1,4-benzoquinone + Acceptor + H2O (R08775, EC 1.14.13.-). Catalysed by 3-demethoxyubiquinol 3-hydroxylase: PUNSTDRAFT_70311.
* 2-Polyprenyl-3-methyl-5-hydroxy-6-methoxy-1,4-benzoquinone <=> Ubiquinone. 2-Polyprenyl-3-methyl-5-hydroxy-6-methoxy-1,4-benzoquinone + S-Adenosyl-L-methionine <=> Ubiquinone + S-Adenosyl-L-homocysteine (R08781, EC 2.1.1.64). Catalysed by polyprenyldihydroxybenzoate methyltransferase / 3-demethylubiquinol 3-O-methyltransferase: PUNSTDRAFT_90723.
* D-Fructose 6-phosphate <=> D-Fructose 1,6-bisphosphate. ATP + D-Fructose 6-phosphate <=> ADP + D-Fructose 1,6-bisphosphate (R00756, EC 2.7.1.11). Catalysed by 6-phosphofructokinase 1: PUNSTDRAFT_43988.
* D-Fructose 1,6-bisphosphate <=> Glycerone phosphate + D-Glyceraldehyde 3-phosphate (R01068, EC 4.1.2.13). Catalysed by fructose-bisphosphate aldolase, class II: PUNSTDRAFT_134528.
* D-Glyceraldehyde 3-phosphate <=> Glycerone phosphate (R01015, EC 5.3.1.1). Catalysed by triosephosphate isomerase (TIM): PUNSTDRAFT_54954.
* D-Glyceraldehyde 3-phosphate <=> 3-Phospho-D-glyceroyl phosphate. D-Glyceraldehyde 3-phosphate + Orthophosphate + NAD+ <=> 3-Phospho-D-glyceroyl phosphate + NADH + H+ (R01061, EC 1.2.1.12). Catalysed by glyceraldehyde 3-phosphate dehydrogenase (phosphorylating): PUNSTDRAFT_47090.
* D-Glyceraldehyde 3-phosphate + D-Fructose 6-phosphate <=> D-Erythrose 4-phosphate + D-Xylulose 5-phosphate. D-Fructose 6-phosphate + D-Glyceraldehyde 3-phosphate <=> D-Erythrose 4-phosphate + D-Xylulose 5-phosphate (R01067, EC 2.2.1.1). Catalysed by transketolase: PUNSTDRAFT_88454.
* D-Glyceraldehyde 3-phosphate + Sedoheptulose 7-phosphate <=> D-Xylulose 5-phosphate + D-Ribose 5-phosphate. Sedoheptulose 7-phosphate + D-Glyceraldehyde 3-phosphate <=> D-Ribose 5-phosphate + D-Xylulose 5-phosphate (R01641, EC 2.2.1.1). Catalysed by transketolase: PUNSTDRAFT_88454.
* D-Ribose 5-phosphate <=> 5-Phospho-alpha-D-ribose 1-diphosphate. ATP + D-Ribose 5-phosphate <=> AMP + 5-Phospho-alpha-D-ribose 1-diphosphate (R01049, EC 2.7.6.1). Catalysed by ribose-phosphate pyrophosphokinase: PUNSTDRAFT_144370, PUNSTDRAFT_48685.
* D-Ribose 5-phosphate <=> D-Ribulose 5-phosphate (R01056, EC 5.3.1.6). Catalysed by ribose 5-phosphate isomerase A: PUNSTDRAFT_107172.
* D-Glyceraldehyde 3-phosphate + Sedoheptulose 7-phosphate <=> D-Erythrose 4-phosphate + D-Fructose 6-phosphate. Sedoheptulose 7-phosphate + D-Glyceraldehyde 3-phosphate <=> D-Erythrose 4-phosphate + D-Fructose 6-phosphate (R08575, EC 2.2.1.2). Catalysed by transaldolase: PUNSTDRAFT_124465.
* D-Fructose 6-phosphate <=> D-Fructose 1,6-bisphosphate. D-Fructose 1,6-bisphosphate + H2O <=> D-Fructose 6-phosphate + Orthophosphate (R00762, EC 3.1.3.11). Catalysed by fructose-1,6-bisphosphatase I: PUNSTDRAFT_105041.
* L-2-Aminoadipate <=> 2-Oxoadipate. L-2-Aminoadipate + 2-Oxoglutarate <=> 2-Oxoadipate + L-Glutamate (R01939, EC 2.6.1.39). Catalysed by aromatic amino acid aminotransferase I / 2-aminoadipate transaminase: PUNSTDRAFT_104522, PUNSTDRAFT_125467.
* 2-Oxoadipate <=> Glutaryl-CoA. 2-Oxoadipate + CoA + NAD+ <=> Glutaryl-CoA + CO2 + NADH + H+ (R01933, EC 1.2.1.-). Catalysed by dihydrolipoyl dehydrogenase: PUNSTDRAFT_146982; 2-oxoglutarate dehydrogenase E2 component (dihydrolipoamide succinyltransferase): PUNSTDRAFT_144056; 2-oxoadipate dehydrogenase E1 component: PUNSTDRAFT_52703.
* Glutaryl-CoA <=> Crotonoyl-CoA. Glutaryl-CoA + Electron-transferring flavoprotein <=> Crotonoyl-CoA + Reduced electron-transferring flavoprotein + CO2 (R02488, EC 1.3.8.6). Catalysed by glutaryl-CoA dehydrogenase: PUNSTDRAFT_54001.
* L-2-Aminoadipate <=> L-2-Aminoadipate adenylate. L-2-Aminoadipate + ATP <=> L-2-Aminoadipate adenylate + Diphosphate (R03098, EC 1.2.1.95). Catalysed by L-2-aminoadipate reductase: PUNSTDRAFT_102428.
* L-2-Aminoadipate adenylate <=> alpha-Aminoadipoyl-S-acyl enzyme. L-2-Aminoadipate adenylate + Holo-Lys2 <=> alpha-Aminoadipoyl-S-acyl enzyme + AMP (R04863, EC 1.2.1.95). Catalysed by L-2-aminoadipate reductase: PUNSTDRAFT_102428.
* alpha-Aminoadipoyl-S-acyl enzyme <=> L-2-Aminoadipate 6-semialdehyde. alpha-Aminoadipoyl-S-acyl enzyme + NADPH + H+ <=> L-2-Aminoadipate 6-semialdehyde + Holo-Lys2 + NADP+ (R04390, EC 1.2.1.95). Catalysed by L-2-aminoadipate reductase: PUNSTDRAFT_102428.
* L-2-Aminoadipate 6-semialdehyde <=> N6-(L-1,3-Dicarboxypropyl)-L-lysine. N6-(L-1,3-Dicarboxypropyl)-L-lysine + NAD+ + H2O <=> L-Glutamate + L-2-Aminoadipate 6-semialdehyde + NADH + H+ (R02313, EC 1.5.1.9). Catalysed by alpha-aminoadipic semialdehyde synthase: PUNSTDRAFT_76716.
* N6-(L-1,3-Dicarboxypropyl)-L-lysine <=> L-Lysine. N6-(L-1,3-Dicarboxypropyl)-L-lysine + NAD+ + H2O <=> L-Lysine + 2-Oxoglutarate + NADH + H+ (R00715, EC 1.5.1.7). Catalysed by saccharopine dehydrogenase (NAD+, L-lysine forming): PUNSTDRAFT_48486.
* N6-(L-1,3-Dicarboxypropyl)-L-lysine <=> L-Lysine. N6-(L-1,3-Dicarboxypropyl)-L-lysine + NADP+ + H2O <=> L-Lysine + 2-Oxoglutarate + NADPH + H+ (R00716, EC 1.5.1.8). Catalysed by alpha-aminoadipic semialdehyde synthase: PUNSTDRAFT_76716.
* L-2-Aminoadipate 6-semialdehyde <=> N6-(L-1,3-Dicarboxypropyl)-L-lysine. N6-(L-1,3-Dicarboxypropyl)-L-lysine + NADP+ + H2O <=> L-Glutamate + L-2-Aminoadipate 6-semialdehyde + NADPH + H+ (R02315, EC 1.5.1.10). Catalysed by spermidine synthase / saccharopine dehydrogenase (NADP+, L-glutamate-forming): PUNSTDRAFT_145068.
* L-2-Aminoadipate <=> L-2-Aminoadipate 6-semialdehyde. L-2-Aminoadipate 6-semialdehyde + NAD+ + H2O <=> L-2-Aminoadipate + NADH + H+ (R03102, EC 1.2.1.31). Catalysed by aldehyde dehydrogenase family 7 member A1: PUNSTDRAFT_80903.
* L-2-Aminoadipate <=> L-2-Aminoadipate 6-semialdehyde. L-2-Aminoadipate 6-semialdehyde + NADP+ + H2O <=> L-2-Aminoadipate + NADPH + H+ (R03103, EC 1.2.1.31). Catalysed by aldehyde dehydrogenase family 7 member A1: PUNSTDRAFT_80903.
* Cephalosporin C <=> (7R)-7-(5-Carboxy-5-oxopentanoyl)aminocephalosporinate. Cephalosporin C + H2O + Oxygen <=> (7R)-7-(5-Carboxy-5-oxopentanoyl)aminocephalosporinate + Ammonia + Hydrogen peroxide (R07400, EC 1.4.3.3). Catalysed by D-amino-acid oxidase: PUNSTDRAFT_129561, PUNSTDRAFT_137505, PUNSTDRAFT_44417.
* S-Adenosyl-L-methionine <=> S-Adenosylmethioninamine. S-Adenosyl-L-methionine + H+ <=> S-Adenosylmethioninamine + CO2 (R00178, EC 4.1.1.50). Catalysed by S-adenosylmethionine decarboxylase: PUNSTDRAFT_50388.
* L-Arginine <=> Urea + L-Ornithine. L-Arginine + H2O <=> L-Ornithine + Urea (R00551, EC 3.5.3.1). Catalysed by arginase: PUNSTDRAFT_104614.
* Urea <=> Urea-1-carboxylate. ATP + Urea + HCO3- <=> ADP + Orthophosphate + Urea-1-carboxylate (R00774, EC 6.3.4.6). Catalysed by urea/guanidine carboxylase: PUNSTDRAFT_76855.
* Prephenate <=> 3-(4-Hydroxyphenyl)pyruvate. Prephenate + NADP+ <=> 3-(4-Hydroxyphenyl)pyruvate + CO2 + NADPH + H+ (R01730, EC 1.3.1.13). Catalysed by prephenate dehydrogenase (NADP+): PUNSTDRAFT_66867.
* Isocitrate <=> 2-Oxoglutarate. Isocitrate + NAD+ <=> 2-Oxoglutarate + CO2 + NADH + H+ (R00709, EC 1.1.1.41). Catalysed by isocitrate dehydrogenase (NAD+): PUNSTDRAFT_112224, PUNSTDRAFT_64676.
* Isocitrate <=> Oxalosuccinate. Isocitrate + NADP+ <=> Oxalosuccinate + NADPH + H+ (R01899, EC 1.1.1.42). Catalysed by isocitrate dehydrogenase: PUNSTDRAFT_51831.
* Oxalosuccinate <=> 2-Oxoglutarate. Oxalosuccinate <=> 2-Oxoglutarate + CO2 (R00268, EC 1.1.1.42). Catalysed by isocitrate dehydrogenase: PUNSTDRAFT_51831.
* (S)-Malate <=> Fumarate. (S)-Malate <=> Fumarate + H2O (R01082, EC 4.2.1.2). Catalysed by fumarate hydratase, class II: PUNSTDRAFT_110297.
* D-Glucose 1-phosphate <=> alpha-D-Glucose 6-phosphate (R00959, EC 5.4.2.2). Catalysed by phosphoglucomutase: PUNSTDRAFT_93572.
* alpha-D-Glucose 6-phosphate <=> beta-D-Glucose 6-phosphate (R02739, EC 5.1.3.15, 5.3.1.9). Catalysed by glucose-6-phosphate 1-epimerase: PUNSTDRAFT_117428; glucose-6-phosphate isomerase: PUNSTDRAFT_87385.
* beta-D-Glucose 6-phosphate <=> D-Glucono-1,5-lactone 6-phosphate. beta-D-Glucose 6-phosphate + NADP+ <=> D-Glucono-1,5-lactone 6-phosphate + NADPH + H+ (R02736, EC 1.1.1.363, 1.1.1.49). Catalysed by glucose-6-phosphate 1-dehydrogenase: PUNSTDRAFT_142604.
* D-Glucono-1,5-lactone 6-phosphate <=> 6-Phospho-D-gluconate. D-Glucono-1,5-lactone 6-phosphate + H2O <=> 6-Phospho-D-gluconate (R02035, EC 3.1.1.31). Catalysed by 6-phosphogluconolactonase: PUNSTDRAFT_48512.
* 6-Phospho-D-gluconate <=> D-Ribulose 5-phosphate. 6-Phospho-D-gluconate + NADP+ <=> D-Ribulose 5-phosphate + CO2 + NADPH + H+ (R01528, EC 1.1.1.44). Catalysed by 6-phosphogluconate dehydrogenase: PUNSTDRAFT_94690.
* 6-Phospho-D-gluconate <=> D-Ribulose 5-phosphate. 6-Phospho-D-gluconate + NAD+ <=> D-Ribulose 5-phosphate + CO2 + NADH + H+ (R10221, EC 1.1.1.343). Catalysed by 6-phosphogluconate dehydrogenase: PUNSTDRAFT_94690.
* beta-D-Glucose 6-phosphate <=> D-Glucono-1,5-lactone 6-phosphate. beta-D-Glucose 6-phosphate + NAD+ <=> D-Glucono-1,5-lactone 6-phosphate + NADH + H+ (R10907, EC 1.1.1.363). Catalysed by glucose-6-phosphate 1-dehydrogenase: PUNSTDRAFT_142604.
* alpha-D-Glucose 6-phosphate <=> beta-D-Fructose 6-phosphate (R02740, EC 5.3.1.9). Catalysed by glucose-6-phosphate isomerase: PUNSTDRAFT_87385.
* alpha-D-Glucose 6-phosphate <=> D-Fructose 6-phosphate (R13199, EC 5.3.1.9). Catalysed by glucose-6-phosphate isomerase: PUNSTDRAFT_87385.
* D-Glucose 1-phosphate <=> D-Glucose 6-phosphate (R08639, EC 5.4.2.2). Catalysed by phosphoglucomutase: PUNSTDRAFT_93572.
* D-Glucose 6-phosphate <=> D-Glucose. ATP + D-Glucose <=> ADP + D-Glucose 6-phosphate (R00299, EC 2.7.1.1). Catalysed by hexokinase: PUNSTDRAFT_64859, PUNSTDRAFT_81279.
* D-Glucono-1,5-lactone <=> D-Gluconic acid. D-Glucono-1,5-lactone + H2O <=> D-Gluconic acid (R01519, EC 3.1.1.17). Catalysed by gluconolactonase: PUNSTDRAFT_46818.
* D-Gluconic acid <=> 6-Phospho-D-gluconate. ATP + D-Gluconic acid <=> ADP + 6-Phospho-D-gluconate (R01737, EC 2.7.1.12). Catalysed by gluconokinase: PUNSTDRAFT_117577.
* D-Glucose 6-phosphate <=> D-Fructose 6-phosphate (R00771, EC 5.3.1.9). Catalysed by glucose-6-phosphate isomerase: PUNSTDRAFT_87385.
* D-Glucose 6-phosphate <=> 1D-myo-Inositol 3-phosphate (R07324, EC 5.5.1.4). Catalysed by myo-inositol-1-phosphate synthase: PUNSTDRAFT_121788.
* 1D-myo-Inositol 3-phosphate <=> myo-Inositol. 1D-myo-Inositol 3-phosphate + H2O <=> myo-Inositol + Orthophosphate (R01187, EC 3.1.3.25). Catalysed by myo-inositol-1(or 4)-monophosphatase: PUNSTDRAFT_57515.
* Starch <=> D-Glucose 1-phosphate. Starch + Orthophosphate <=> Amylose + D-Glucose 1-phosphate (R02111, EC 2.4.1.1). Catalysed by glycogen phosphorylase: PUNSTDRAFT_137181; glycogen debranching enzyme: PUNSTDRAFT_90662.
* Starch <=> Maltose + Dextrin. Starch <=> Dextrin + Maltose (R02112, EC 3.2.1.1). Catalysed by alpha-amylase: PUNSTDRAFT_107717, PUNSTDRAFT_120963, PUNSTDRAFT_77976.
* Maltodextrin <=> Maltose. Maltodextrin + H2O <=> Maltose (R11262, EC 3.2.1.1). Catalysed by alpha-amylase: PUNSTDRAFT_107717, PUNSTDRAFT_120963, PUNSTDRAFT_77976.
* alpha,alpha-Trehalose <=> D-Glucose. alpha,alpha-Trehalose + H2O <=> 2 D-Glucose (R00010, EC 3.2.1.28). Catalysed by alpha,alpha-trehalase: PUNSTDRAFT_86539, PUNSTDRAFT_96854.
* L-Homoserine <=> O-Succinyl-L-homoserine. Succinyl-CoA + L-Homoserine <=> CoA + O-Succinyl-L-homoserine (R01777, EC 2.3.1.46). Catalysed by homoserine O-acetyltransferase/O-succinyltransferase: PUNSTDRAFT_48347.
* O-Succinyl-L-homoserine <=> Succinate + L-Cystathionine. O-Succinyl-L-homoserine + L-Cysteine <=> L-Cystathionine + Succinate (R03260, EC 2.5.1.48). Catalysed by cystathionine gamma-synthase: PUNSTDRAFT_132800, PUNSTDRAFT_69067.
* Succinate <=> Succinyl-CoA. GTP + Succinate + CoA <=> GDP + Orthophosphate + Succinyl-CoA (R00432, EC 6.2.1.4). Catalysed by succinyl-CoA synthetase beta subunit: PUNSTDRAFT_109802.
* Succinate <=> Succinyl-CoA. ITP + Succinate + CoA <=> IDP + Orthophosphate + Succinyl-CoA (R00727, EC 6.2.1.4). Catalysed by succinyl-CoA synthetase beta subunit: PUNSTDRAFT_109802.
* Succinate <=> Fumarate. Quinone + Succinate <=> Hydroquinone + Fumarate (R02164, EC 1.3.5.1). Catalysed by succinate dehydrogenase (ubiquinone) flavoprotein subunit: PUNSTDRAFT_121189; succinate dehydrogenase (ubiquinone) iron-sulfur subunit: PUNSTDRAFT_74827; succinate dehydrogenase (ubiquinone) cytochrome b560 subunit: PUNSTDRAFT_123015; succinate dehydrogenase (ubiquinone) membrane anchor subunit: PUNSTDRAFT_76292.
* L-Threonine <=> Glycine. L-Threonine <=> Glycine + Acetaldehyde (R00751, EC 4.1.2.48). Catalysed by threonine aldolase: PUNSTDRAFT_58100.
* L-Threonine <=> 2-Oxobutanoate. L-Threonine <=> 2-Oxobutanoate + Ammonia (R00996, EC 4.3.1.19). Catalysed by threonine dehydratase: PUNSTDRAFT_142136; L-serine/L-threonine ammonia-lyase: PUNSTDRAFT_70302.
* Fe-coproporphyrin III <=> Coproporphyrin III. Fe-coproporphyrin III + 2 H+ <=> Coproporphyrin III + Fe2+ (R11329, EC 4.99.1.9). Catalysed by protoporphyrin/coproporphyrin ferrochelatase: PUNSTDRAFT_61953.
* Aminofructose 6-phosphate <=> Iminoerythrose 4-phosphate. Aminofructose 6-phosphate + D-Ribose 5-phosphate <=> Iminoerythrose 4-phosphate + Sedoheptulose 7-phosphate (R06590, EC 2.2.1.1). Catalysed by transketolase: PUNSTDRAFT_88454.
* Cadaverine <=> 5-Aminopentanal. Cadaverine + H2O + Oxygen <=> 5-Aminopentanal + Ammonia + Hydrogen peroxide (R06740, EC 1.4.3.21). Catalysed by primary-amine oxidase: PUNSTDRAFT_54222, PUNSTDRAFT_96477.
* AMP <=> ADP. ADP + H2O <=> AMP + Orthophosphate (R00122, EC 3.6.1.5). Catalysed by Golgi apyrase: PUNSTDRAFT_71457.
* AMP <=> ADP. ATP + AMP <=> 2 ADP (R00127, EC 2.7.4.3). Catalysed by adenylate kinase: PUNSTDRAFT_135503; adenylate kinase: PUNSTDRAFT_109692.
* AMP <=> IMP. AMP + H2O <=> IMP + Ammonia (R00181, EC 3.5.4.6). Catalysed by AMP deaminase: PUNSTDRAFT_82222.
* IMP <=> 1-(5'-Phosphoribosyl)-5-formamido-4-imidazolecarboxamide. IMP + H2O <=> 1-(5'-Phosphoribosyl)-5-formamido-4-imidazolecarboxamide (R01127, EC 3.5.4.10). Catalysed by phosphoribosylaminoimidazolecarboxamide formyltransferase / IMP cyclohydrolase: PUNSTDRAFT_133249.
* IMP <=> Xanthosine 5'-phosphate. IMP + NAD+ + H2O <=> Xanthosine 5'-phosphate + NADH + H+ (R01130, EC 1.1.1.205). Catalysed by IMP dehydrogenase: PUNSTDRAFT_55603.
* Xanthosine 5'-phosphate <=> Xanthosine. Xanthosine 5'-phosphate + H2O <=> Xanthosine + Orthophosphate (R02719, EC 3.1.3.5). Catalysed by 5'-nucleotidase: PUNSTDRAFT_114178, PUNSTDRAFT_118680; 5'/3'-nucleotidase: PUNSTDRAFT_127740, PUNSTDRAFT_59294, PUNSTDRAFT_73830.
* Xanthosine <=> Xanthine. Xanthosine + Orthophosphate <=> Xanthine + alpha-D-Ribose 1-phosphate (R02297, EC 2.4.2.1). Catalysed by purine-nucleoside phosphorylase: PUNSTDRAFT_124036.
* AMP <=> ADP. Nucleoside triphosphate + AMP <=> NDP + ADP (R00333, EC 2.7.4.10). Catalysed by nucleoside-triphosphate--adenylate kinase: PUNSTDRAFT_23489.
* L-Asparagine <=> L-Aspartate. L-Asparagine + H2O <=> L-Aspartate + Ammonia (R00485, EC 3.5.1.1). Catalysed by L-asparaginase / beta-aspartyl-peptidase: PUNSTDRAFT_50440.
* Sulfate <=> Adenylyl sulfate. ATP + Sulfate <=> Diphosphate + Adenylyl sulfate (R00529, EC 2.7.7.4). Catalysed by sulfate adenylyltransferase: PUNSTDRAFT_99208.
* L-Asparagine <=> L-Aspartate. ATP + L-Aspartate + L-Glutamine + H2O <=> AMP + Diphosphate + L-Asparagine + L-Glutamate (R00578, EC 6.3.5.4). Catalysed by asparagine synthase (glutamine-hydrolysing): PUNSTDRAFT_121573.
* Ethanol <=> Acetaldehyde. Ethanol + NADP+ <=> Acetaldehyde + NADPH + H+ (R00746, EC 1.1.1.2). Catalysed by alcohol dehydrogenase (NADP+): PUNSTDRAFT_75283, PUNSTDRAFT_89755.
* Ethanol <=> Acetaldehyde. Ethanol + NAD+ <=> Acetaldehyde + NADH + H+ (R00754, EC 1.1.1.1). Catalysed by S-(hydroxymethyl)glutathione dehydrogenase / alcohol dehydrogenase: PUNSTDRAFT_51019; alcohol dehydrogenase, propanol-preferring: PUNSTDRAFT_103311, PUNSTDRAFT_143118.
* L-Leucine <=> 4-Methyl-2-oxopentanoate. L-Leucine + 2-Oxoglutarate <=> 4-Methyl-2-oxopentanoate + L-Glutamate (R01090, EC 2.6.1.42). Catalysed by branched-chain amino acid aminotransferase: PUNSTDRAFT_48252.
* Butanoyl-CoA <=> Crotonoyl-CoA. Butanoyl-CoA + FAD <=> FADH2 + Crotonoyl-CoA (R01175, EC 1.3.3.6, 1.3.8.7). Catalysed by acyl-CoA oxidase: PUNSTDRAFT_127660, PUNSTDRAFT_131278, PUNSTDRAFT_64010; acyl-CoA dehydrogenase: PUNSTDRAFT_100404; short-chain 2-methylacyl-CoA dehydrogenase: PUNSTDRAFT_132268.
* alpha-D-Glucose <=> beta-D-Glucose (R01602, EC 5.1.3.3). Catalysed by aldose 1-epimerase: PUNSTDRAFT_113365, PUNSTDRAFT_120866, PUNSTDRAFT_99734.
* beta-D-Glucose <=> beta-D-Glucose 6-phosphate. ATP + beta-D-Glucose <=> ADP + beta-D-Glucose 6-phosphate (R01600, EC 2.7.1.1). Catalysed by hexokinase: PUNSTDRAFT_64859, PUNSTDRAFT_81279.
* alpha-D-Glucose <=> alpha-D-Glucose 6-phosphate. ATP + alpha-D-Glucose <=> ADP + alpha-D-Glucose 6-phosphate (R01786, EC 2.7.1.1). Catalysed by hexokinase: PUNSTDRAFT_64859, PUNSTDRAFT_81279.
* Homoisocitrate <=> 2-Oxoadipate. Homoisocitrate + NAD+ <=> 2-Oxoadipate + CO2 + NADH + H+ (R01934, EC 1.1.1.87). Catalysed by homoisocitrate dehydrogenase: PUNSTDRAFT_112210.
* 2-Hexaprenyl-3-methyl-5-hydroxy-6-methoxy-1,4-benzoquinone <=> Ubiquinone-6. 2-Hexaprenyl-3-methyl-5-hydroxy-6-methoxy-1,4-benzoquinone + S-Adenosyl-L-methionine <=> Ubiquinone-6 + S-Adenosyl-L-homocysteine (R02175, EC 2.1.1.64). Catalysed by polyprenyldihydroxybenzoate methyltransferase / 3-demethylubiquinol 3-O-methyltransferase: PUNSTDRAFT_90723.
* N-Acetylornithine <=> N-Acetyl-L-glutamate 5-semialdehyde. N-Acetylornithine + 2-Oxoglutarate <=> N-Acetyl-L-glutamate 5-semialdehyde + L-Glutamate (R02283, EC 2.6.1.11). Catalysed by acetylornithine aminotransferase: PUNSTDRAFT_99780.
* Prunasin <=> Mandelonitrile. Prunasin + H2O <=> Mandelonitrile + D-Glucose (R02558, EC 3.2.1.21). Catalysed by beta-glucosidase: PUNSTDRAFT_117279, PUNSTDRAFT_120347, PUNSTDRAFT_121061, PUNSTDRAFT_122866, PUNSTDRAFT_126780, PUNSTDRAFT_136224, PUNSTDRAFT_140591, PUNSTDRAFT_140602, PUNSTDRAFT_143918, PUNSTDRAFT_154781, PUNSTDRAFT_84618.
* Prunasin <=> Amygdalin. Prunasin + D-Glucose <=> Amygdalin + H2O (R02985, EC 3.2.1.21). Catalysed by beta-glucosidase: PUNSTDRAFT_117279, PUNSTDRAFT_120347, PUNSTDRAFT_121061, PUNSTDRAFT_122866, PUNSTDRAFT_126780, PUNSTDRAFT_136224, PUNSTDRAFT_140591, PUNSTDRAFT_140602, PUNSTDRAFT_143918, PUNSTDRAFT_154781, PUNSTDRAFT_84618.
* (S)-3-Hydroxybutanoyl-CoA <=> Crotonoyl-CoA. (S)-3-Hydroxybutanoyl-CoA <=> Crotonoyl-CoA + H2O (R03026, EC 4.2.1.17). Catalysed by enoyl-CoA hydratase: PUNSTDRAFT_118995.
* (S)-2-Methylbutanoyl-CoA <=> 2-Methylbut-2-enoyl-CoA. (S)-2-Methylbutanoyl-CoA + Acceptor <=> 2-Methylbut-2-enoyl-CoA + Reduced acceptor (R03172, EC 1.3.8.5, 1.3.8.7). Catalysed by acyl-CoA dehydrogenase: PUNSTDRAFT_100404; short-chain 2-methylacyl-CoA dehydrogenase: PUNSTDRAFT_132268.
* Links (S)-2-Methylbutanoyl-CoA and CoA. (S)-2-Methylbutanoyl-CoA + Enzyme N6-(dihydrolipoyl)lysine <=> CoA + [Dihydrolipoyllysine-residue (2-methylpropanoyl)transferase] S-(2-methylbutanoyl)dihydrolipoyllysine (R03174, EC 2.3.1.168). Catalysed by 2-oxoisovalerate dehydrogenase E2 component (dihydrolipoyl transacylase): PUNSTDRAFT_79001.
* 5-Phosphoribosylamine <=> 5'-Phosphoribosylglycinamide. ATP + 5-Phosphoribosylamine + Glycine <=> ADP + Orthophosphate + 5'-Phosphoribosylglycinamide (R04144, EC 6.3.4.13). Catalysed by phosphoribosylamine--glycine ligase / phosphoribosylformylglycinamidine cyclo-ligase: PUNSTDRAFT_57250.
* 5'-Phosphoribosylglycinamide <=> 5'-Phosphoribosyl-N-formylglycinamide. 10-Formyltetrahydrofolate + 5'-Phosphoribosylglycinamide <=> Tetrahydrofolate + 5'-Phosphoribosyl-N-formylglycinamide (R04325, EC 2.1.2.2). Catalysed by phosphoribosylglycinamide formyltransferase: PUNSTDRAFT_141448.
* 5'-Phosphoribosyl-N-formylglycinamide <=> 2-(Formamido)-N1-(5'-phosphoribosyl)acetamidine. ATP + 5'-Phosphoribosyl-N-formylglycinamide + L-Glutamine + H2O <=> ADP + Orthophosphate + 2-(Formamido)-N1-(5'-phosphoribosyl)acetamidine + L-Glutamate (R04463, EC 6.3.5.3). Catalysed by phosphoribosylformylglycinamidine synthase: PUNSTDRAFT_42523.
* 2-(Formamido)-N1-(5'-phosphoribosyl)acetamidine <=> Aminoimidazole ribotide. ATP + 2-(Formamido)-N1-(5'-phosphoribosyl)acetamidine <=> ADP + Orthophosphate + Aminoimidazole ribotide (R04208, EC 6.3.3.1). Catalysed by phosphoribosylamine--glycine ligase / phosphoribosylformylglycinamidine cyclo-ligase: PUNSTDRAFT_57250.
* 1-(5-Phospho-D-ribosyl)-5-amino-4-imidazolecarboxylate <=> Aminoimidazole ribotide. 1-(5-Phospho-D-ribosyl)-5-amino-4-imidazolecarboxylate <=> Aminoimidazole ribotide + CO2 (R04209, EC 4.1.1.21). Catalysed by phosphoribosylaminoimidazole carboxylase: PUNSTDRAFT_96255.
* 1-(5-Phospho-D-ribosyl)-5-amino-4-imidazolecarboxylate <=> 1-(5'-Phosphoribosyl)-5-amino-4-(N-succinocarboxamide)-imidazole. ATP + 1-(5-Phospho-D-ribosyl)-5-amino-4-imidazolecarboxylate + L-Aspartate <=> ADP + Orthophosphate + 1-(5'-Phosphoribosyl)-5-amino-4-(N-succinocarboxamide)-imidazole (R04591, EC 6.3.2.6). Catalysed by phosphoribosylaminoimidazole-succinocarboxamide synthase: PUNSTDRAFT_47890.
* 1-(5'-Phosphoribosyl)-5-amino-4-(N-succinocarboxamide)-imidazole <=> 1-(5'-Phosphoribosyl)-5-amino-4-imidazolecarboxamide. 1-(5'-Phosphoribosyl)-5-amino-4-(N-succinocarboxamide)-imidazole <=> Fumarate + 1-(5'-Phosphoribosyl)-5-amino-4-imidazolecarboxamide (R04559, EC 4.3.2.2). Catalysed by adenylosuccinate lyase: PUNSTDRAFT_115709.
* 1-(5'-Phosphoribosyl)-5-amino-4-imidazolecarboxamide <=> 1-(5'-Phosphoribosyl)-5-formamido-4-imidazolecarboxamide. 10-Formyltetrahydrofolate + 1-(5'-Phosphoribosyl)-5-amino-4-imidazolecarboxamide <=> Tetrahydrofolate + 1-(5'-Phosphoribosyl)-5-formamido-4-imidazolecarboxamide (R04560, EC 2.1.2.3). Catalysed by phosphoribosylaminoimidazolecarboxamide formyltransferase / IMP cyclohydrolase: PUNSTDRAFT_133249.
* (2S,3S)-3-Hydroxy-2-methylbutanoyl-CoA <=> 2-Methylacetoacetyl-CoA. (2S,3S)-3-Hydroxy-2-methylbutanoyl-CoA + NAD+ <=> 2-Methylacetoacetyl-CoA + NADH + H+ (R04203, EC 1.1.1.178, 1.1.1.35). Catalysed by 3-hydroxyacyl-CoA dehydrogenase / 3-hydroxy-2-methylbutyryl-CoA dehydrogenase: PUNSTDRAFT_54939.
* (2S,3S)-3-Hydroxy-2-methylbutanoyl-CoA <=> 2-Methylbut-2-enoyl-CoA. (2S,3S)-3-Hydroxy-2-methylbutanoyl-CoA <=> 2-Methylbut-2-enoyl-CoA + H2O (R04204, EC 4.2.1.17). Catalysed by enoyl-CoA hydratase: PUNSTDRAFT_118995.
* Homoisocitrate <=> (Z)-But-1-ene-1,2,4-tricarboxylate. Homoisocitrate <=> (Z)-But-1-ene-1,2,4-tricarboxylate + H2O (R04371, EC 4.2.1.36). Catalysed by homoaconitate hydratase: PUNSTDRAFT_66471.
* Lathosterol <=> 7-Dehydrocholesterol. Lathosterol + 2 Ferrocytochrome b5 + Oxygen + 2 H+ <=> 7-Dehydrocholesterol + 2 Ferricytochrome b5 + 2 H2O (R07215, EC 1.14.19.20). Catalysed by Delta7-sterol 5-desaturase: PUNSTDRAFT_125877.
* Very-long-chain (3R)-3-hydroxyacyl-CoA <=> Very-long-chain 3-oxoacyl-CoA. Very-long-chain (3R)-3-hydroxyacyl-CoA + NADP+ <=> Very-long-chain 3-oxoacyl-CoA + NADPH + H+ (R10826, EC 1.1.1.330). Catalysed by 17beta-estradiol 17-dehydrogenase / very-long-chain 3-oxoacyl-CoA reductase: PUNSTDRAFT_105471.
* Very-long-chain (3R)-3-hydroxyacyl-CoA <=> Very-long-chain trans-2,3-dehydroacyl-CoA. Very-long-chain (3R)-3-hydroxyacyl-CoA <=> Very-long-chain trans-2,3-dehydroacyl-CoA + H2O (R10827, EC 4.2.1.134). Catalysed by very-long-chain (3R)-3-hydroxyacyl-CoA dehydratase: PUNSTDRAFT_42833.
* Very-long-chain trans-2,3-dehydroacyl-CoA <=> Very-long-chain acyl-CoA. Very-long-chain acyl-CoA + NADP+ <=> Very-long-chain trans-2,3-dehydroacyl-CoA + NADPH + H+ (R10828, EC 1.3.1.93). Catalysed by very-long-chain enoyl-CoA reductase: PUNSTDRAFT_116689.
* UDP-glucose <=> D-Glucose 1-phosphate. UTP + D-Glucose 1-phosphate <=> Diphosphate + UDP-glucose (R00289, EC 2.7.7.9). Catalysed by UTP--glucose-1-phosphate uridylyltransferase: PUNSTDRAFT_42580.
* UDP-glucose <=> Amylose. UDP-glucose + Amylose <=> UDP + Amylose (R00292, EC 2.4.1.11). Catalysed by glycogen synthase: PUNSTDRAFT_55501; glycogenin: PUNSTDRAFT_123738.
* D-Fructose <=> D-Fructose 6-phosphate. ATP + D-Fructose <=> ADP + D-Fructose 6-phosphate (R00760, EC 2.7.1.1). Catalysed by hexokinase: PUNSTDRAFT_64859, PUNSTDRAFT_81279.
* Sucrose <=> D-Fructose. Sucrose + H2O <=> D-Fructose + D-Glucose (R00801, EC 3.2.1.20, 3.2.1.26). Catalysed by alpha-glucosidase: PUNSTDRAFT_108330, PUNSTDRAFT_47289, PUNSTDRAFT_47500, PUNSTDRAFT_55346; beta-fructofuranosidase: PUNSTDRAFT_82296.
* UDP-glucose <=> alpha,alpha'-Trehalose 6-phosphate. UDP-glucose + alpha-D-Glucose 6-phosphate <=> UDP + alpha,alpha'-Trehalose 6-phosphate (R02737, EC 2.4.1.15). Catalysed by trehalose 6-phosphate synthase: PUNSTDRAFT_77708; trehalose 6-phosphate synthase/phosphatase: PUNSTDRAFT_126427.
* alpha,alpha'-Trehalose 6-phosphate <=> alpha,alpha-Trehalose. alpha,alpha'-Trehalose 6-phosphate + H2O <=> alpha,alpha-Trehalose + Orthophosphate (R02778, EC 3.1.3.12). Catalysed by trehalose 6-phosphate synthase/phosphatase: PUNSTDRAFT_126427.
* (S)-3-Methyl-2-oxopentanoic acid + Enzyme N6-(lipoyl)lysine <=> [Dihydrolipoyllysine-residue (2-methylpropanoyl)transferase] S-(2-methylbutanoyl)dihydrolipoyllysine + CO2 (R04225, EC 1.2.4.4). Catalysed by 2-oxoisovalerate dehydrogenase E1 component subunit alpha: PUNSTDRAFT_50148; 2-oxoisovalerate dehydrogenase E1 component subunit beta: PUNSTDRAFT_71148.
* Episterol + 2 Ferrocytochrome b5 + Oxygen + 2 H+ <=> 5,7,24(28)-Ergostatrienol + 2 Ferricytochrome b5 + 2 H2O (R07505). Catalysed by Delta7-sterol 5-desaturase: PUNSTDRAFT_125877.
* Enzyme N6-(dihydrolipoyl)lysine + NAD+ <=> Enzyme N6-(lipoyl)lysine + NADH + H+ (R07618, EC 1.8.1.4). Catalysed by dihydrolipoyl dehydrogenase: PUNSTDRAFT_146982.

## Other genes on the map
* PUNSTDRAFT_97634: pyruvate decarboxylase [K01568; EC 4.1.1.1]
* PUNSTDRAFT_107908: hypothetical protein [K10531; EC 1.14.13.195, 1.14.13.196]
* PUNSTDRAFT_55251: PLP-dependent transferase [K20247; EC 4.4.1.36]
* PUNSTDRAFT_145633: hypothetical protein [K22337]

## Modules complete in this genome
* Valine/isoleucine biosynthesis, pyruvate => valine / 2-oxobutanoate => isoleucine (M00019)
* Shikimate pathway, phosphoenolpyruvate + erythrose-4P => chorismate (M00022)
* Tryptophan biosynthesis, chorismate => tryptophan (M00023)
* C10-C20 isoprenoid biosynthesis, non-plant eukaryotes (M00367)
* Glyoxylate cycle (M00012)
* Threonine biosynthesis, aspartate => homoserine => threonine (M00018)
* Leucine biosynthesis, 2-oxoisovalerate => 2-oxoisocaproate (M00432)
* Heme biosynthesis, animals and fungi, glycine => heme (M00868)
* Ergothioneine biosynthesis, fungi, histidine => ergothioneine (M01061)

## Related pathways
* Glycolysis / Gluconeogenesis; Citrate cycle (TCA cycle); Pentose phosphate pathway; Ascorbate and aldarate metabolism; Steroid biosynthesis; Ubiquinone and other terpenoid-quinone biosynthesis; Arginine biosynthesis; Purine metabolism; Alanine, aspartate and glutamate metabolism; Glycine, serine and threonine metabolism; Monobactam biosynthesis; Cysteine and methionine metabolism; Valine, leucine and isoleucine degradation; Valine, leucine and isoleucine biosynthesis; Lysine biosynthesis; Carbapenem biosynthesis; Histidine metabolism; Tryptophan metabolism; Phenylalanine, tyrosine and tryptophan biosynthesis; Phosphonate and phosphinate metabolism; Cyanoamino acid metabolism; Starch and sucrose metabolism; Glycerophospholipid metabolism; alpha-Linolenic acid metabolism; Glyoxylate and dicarboxylate metabolism; Butanoate metabolism; Riboflavin metabolism; Pantothenate and CoA biosynthesis; Porphyrin metabolism; Terpenoid backbone biosynthesis; Sesquiterpenoid and triterpenoid biosynthesis; Biosynthesis of various plant secondary metabolites
